A KEGG organism pathway
Organism: Haloquadratum walsbyi DSM 16790 (Prokaryotes > Archaea > Methanobacteriota > Haloquadratum)
Genes are placed on KEGG's reference pathway by orthology. The organism may not use every step.

[Reaction sequence 1]
1) Pyruvate => (S)-2-Acetolactate. (S)-2-Acetolactate + CO2 <=> 2 Pyruvate (R00226, EC 2.2.1.6). Catalysed by acetolactate synthase I/II/III large subunit: ilvB (HQ_2702A); acetolactate synthase I/III small subunit: ilvN (HQ_2703A).
2) (S)-2-Acetolactate <=> 3-Hydroxy-3-methyl-2-oxobutanoic acid (R05071, EC 1.1.1.86). Catalysed by ketol-acid reductoisomerase: ilvC (HQ_2704A).
3) 3-Hydroxy-3-methyl-2-oxobutanoic acid <=> (R)-2,3-Dihydroxy-3-methylbutanoate. (R)-2,3-Dihydroxy-3-methylbutanoate + NADP+ <=> 3-Hydroxy-3-methyl-2-oxobutanoic acid + NADPH + H+ (R04440, EC 1.1.1.86). Catalysed by ketol-acid reductoisomerase: ilvC.
  Alternative to steps 2-3: (S)-2-Acetolactate => (R)-2,3-Dihydroxy-3-methylbutanoate. (R)-2,3-Dihydroxy-3-methylbutanoate + NADP+ <=> (S)-2-Acetolactate + NADPH + H+ (R04439, EC 1.1.1.86). Catalysed by ketol-acid reductoisomerase: ilvC.
4) (R)-2,3-Dihydroxy-3-methylbutanoate => 3-Methyl-2-oxobutanoic acid. (R)-2,3-Dihydroxy-3-methylbutanoate <=> 3-Methyl-2-oxobutanoic acid + H2O (R04441, EC 4.2.1.9). Catalysed by dihydroxy-acid dehydratase: ilvD (HQ_3021A).
5) 3-Methyl-2-oxobutanoic acid => L-Valine. L-Valine + 2-Oxoglutarate <=> 3-Methyl-2-oxobutanoic acid + L-Glutamate (R01214, EC 2.6.1.42). Catalysed by branched-chain amino acid aminotransferase: pabC (HQ_1247A), ilvE (HQ_3234A).
6) New starting compound: 2-Oxobutanoate => (S)-2-Aceto-2-hydroxybutanoate. Pyruvate + 2-Oxobutanoate <=> (S)-2-Aceto-2-hydroxybutanoate + CO2 (R08648, EC 2.2.1.6). Catalysed by acetolactate synthase I/II/III large subunit: ilvB; acetolactate synthase I/III small subunit: ilvN.
7) (S)-2-Aceto-2-hydroxybutanoate <=> (R)-3-Hydroxy-3-methyl-2-oxopentanoate (R05069, EC 1.1.1.86). Catalysed by ketol-acid reductoisomerase: ilvC.
8) (R)-3-Hydroxy-3-methyl-2-oxopentanoate <=> (R)-2,3-Dihydroxy-3-methylpentanoate. (R)-2,3-Dihydroxy-3-methylpentanoate + NADP+ <=> (R)-3-Hydroxy-3-methyl-2-oxopentanoate + NADPH + H+ (R05068, EC 1.1.1.86). Catalysed by ketol-acid reductoisomerase: ilvC.
9) (R)-2,3-Dihydroxy-3-methylpentanoate => (S)-3-Methyl-2-oxopentanoic acid. (R)-2,3-Dihydroxy-3-methylpentanoate <=> (S)-3-Methyl-2-oxopentanoic acid + H2O (R05070, EC 4.2.1.9). Catalysed by dihydroxy-acid dehydratase: ilvD.
10) (S)-3-Methyl-2-oxopentanoic acid => L-Isoleucine. L-Isoleucine + 2-Oxoglutarate <=> (S)-3-Methyl-2-oxopentanoic acid + L-Glutamate (R02199, EC 2.6.1.42). Catalysed by branched-chain amino acid aminotransferase: pabC, ilvE.

[Reaction sequence 2]
1) Pyruvate => (R)-2-Methylmalate. Acetyl-CoA + Pyruvate + H2O <=> (R)-2-Methylmalate + CoA (R07399, EC 2.3.3.21). Catalysed by (R)-citramalate synthase: leuA2 (HQ_1292A).
2) (R)-2-Methylmalate => 2-Methylmaleate. (R)-2-Methylmalate <=> 2-Methylmaleate + H2O (R03896, EC 4.2.1.35). Catalysed by 3-isopropylmalate/(R)-2-methylmalate dehydratase large subunit: leuC (HQ_2705A); 3-isopropylmalate/(R)-2-methylmalate dehydratase small subunit: leuD (HQ_2706A).
3) 2-Methylmaleate => D-erythro-3-Methylmalate. 2-Methylmaleate + H2O <=> D-erythro-3-Methylmalate (R03898, EC 4.2.1.35). Catalysed by 3-isopropylmalate/(R)-2-methylmalate dehydratase large subunit: leuC; 3-isopropylmalate/(R)-2-methylmalate dehydratase small subunit: leuD.
4) D-erythro-3-Methylmalate => 2-Oxobutanoate. 2-Oxobutanoate + CO2 + NADH + H+ <=> D-erythro-3-Methylmalate + NAD+ (R00994, EC 1.1.1.85). Catalysed by 3-isopropylmalate dehydrogenase: leuB (HQ_2707A).

[Reaction sequence 3]
1) 3-Methyl-2-oxobutanoic acid + Acetyl-CoA => alpha-Isopropylmalate. alpha-Isopropylmalate + CoA <=> Acetyl-CoA + 3-Methyl-2-oxobutanoic acid + H2O (R01213, EC 2.3.3.13). Catalysed by 2-isopropylmalate synthase: leuA1 (HQ_2700A).
2) alpha-Isopropylmalate <=> (2R,3S)-3-Isopropylmalate. alpha-Isopropylmalate <=> 2-Isopropylmaleate + H2O (R03968, EC 4.2.1.33). Catalysed by 3-isopropylmalate/(R)-2-methylmalate dehydratase large subunit: leuC; 3-isopropylmalate/(R)-2-methylmalate dehydratase small subunit: leuD. Then: (2R,3S)-3-Isopropylmalate <=> 2-Isopropylmaleate + H2O (R04001, EC 4.2.1.33). Catalysed by 3-isopropylmalate/(R)-2-methylmalate dehydratase large subunit: leuC; 3-isopropylmalate/(R)-2-methylmalate dehydratase small subunit: leuD.
3) (2R,3S)-3-Isopropylmalate => 4-Methyl-2-oxopentanoate. (2R,3S)-3-Isopropylmalate + NAD+ <=> (2S)-2-Isopropyl-3-oxosuccinate + NADH + H+ (R04426, EC 1.1.1.85). Catalysed by 3-isopropylmalate dehydrogenase: leuB. Then: 4-Methyl-2-oxopentanoate + CO2 <=> (2S)-2-Isopropyl-3-oxosuccinate (R01652). Non-enzymatic.

[Further reactions]
  L-Threonine => 2-Oxobutanoate. L-Threonine <=> 2-Oxobutanoate + Ammonia (R00996, EC 4.3.1.19). Catalysed by threonine dehydratase: ilvA1 (HQ_1348A), ilvA2 (HQ_1762A).
  L-Leucine <=> 4-Methyl-2-oxopentanoate. L-Leucine + 2-Oxoglutarate <=> 4-Methyl-2-oxopentanoate + L-Glutamate (R01090, EC 2.6.1.42). Catalysed by branched-chain amino acid aminotransferase: pabC, ilvE.

The pathway described above: Valine, leucine and isoleucine biosynthesis - Haloquadratum walsbyi DSM 16790
KEGG pathway hwa00290
Class: Metabolism > Amino acid metabolism

[Modules complete in this genome]
  Valine/isoleucine biosynthesis, pyruvate => valine / 2-oxobutanoate => isoleucine (M00019)
  Isoleucine biosynthesis, pyruvate => 2-oxobutanoate (M00535)
  Isoleucine biosynthesis, threonine => 2-oxobutanoate => isoleucine (M00570)
  Leucine biosynthesis, 2-oxoisovalerate => 2-oxoisocaproate (M00432)
